# Sulfur metabolism - Staphylococcus aureus subsp. aureus 11819-97 (CA-MRSA)
KEGG pathway suz00920
Organism: Staphylococcus aureus subsp. aureus 11819-97 (CA-MRSA) (Prokaryotes > Bacteria > Bacilli > Staphylococcus)
The steps and any description are KEGG's general ones. This genome's genes are matched to them by orthology.
Class: Metabolism > Energy metabolism

Cysteine biosynthesis, serine => cysteine (module M00021, complete in this genome)
Step 1: L-Serine => O-Acetyl-L-serine. L-Serine + Acetyl-CoA <=> O-Acetyl-L-serine + CoA (R00586, EC 2.3.1.30). Catalysed by serine O-acetyltransferase: cysE (MS7_0518).
Step 2: O-Acetyl-L-serine + Hydrogen sulfide => L-Cysteine. O-Acetyl-L-serine + Hydrogen sulfide <=> L-Cysteine + Acetate (R00897, EC 2.5.1.47). Catalysed by cysteine synthase: cysK (MS7_0490).

Further reactions
- Sulfite <=> Hydrogen sulfide. Hydrogen sulfide + 3 NADP+ + 3 H2O <=> Sulfite + 3 NADPH + 3 H+ (R00858, EC 1.8.1.2). Catalysed by sulfite reductase (NADPH) flavoprotein alpha-component: MS7_2625.
- Thiosulfate => Tetrathionate. 2 Thiosulfate + Decylubiquinone <=> Tetrathionate + Decylubiquinol (R07177, EC 1.8.5.2). Catalysed by thiosulfate dehydrogenase (quinone) large subunit: MS7_0758.
- 3'-Phosphoadenylyl sulfate => Adenylyl sulfate. 3'-Phosphoadenylyl sulfate + H2O <=> Adenylyl sulfate + Orthophosphate (R00508, EC 3.1.3.7). Catalysed by bifunctional oligoribonuclease and PAP phosphatase NrnA: MS7_1710.
- O-Succinyl-L-homoserine + Hydrogen sulfide => Succinate + L-Homocysteine. O-Succinyl-L-homoserine + Hydrogen sulfide <=> L-Homocysteine + Succinate (R01288, EC 2.5.1.48). Catalysed by cystathionine gamma-synthase: metB (MS7_0349).
- L-Homocysteine => Hydrogen sulfide. L-Homocysteine + H2O <=> Hydrogen sulfide + Ammonia + 2-Oxobutanoate (R01283, EC 4.4.1.2). Catalysed by cystathionine gamma-lyase / homocysteine desulfhydrase: mccB (MS7_0434).
- L-Homoserine => O-Succinyl-L-homoserine. Succinyl-CoA + L-Homoserine <=> CoA + O-Succinyl-L-homoserine (R01777, EC 2.3.1.46). Catalysed by homoserine O-acetyltransferase/O-succinyltransferase: MS7_0012.
- Alkanesulfonate => Sulfite. Alkanesulfonate + Reduced FMN + Oxygen <=> Aldehyde + FMN + Sulfite + H2O (R07210, EC 1.14.14.5). Catalysed by FMN reductase: MS7_0329.
- Methanesulfonic acid => Sulfite. Methanesulfonic acid + Reduced FMN + Oxygen <=> FMN + Sulfite + H2O + Formaldehyde (R10206, EC 1.14.14.34, 1.14.14.5). Catalysed by FMN reductase: MS7_0329.

Modules complete in this genome
- Cysteine biosynthesis, serine => cysteine (M00021)
